v4.1.2 (JBiaggi/GECKO): Valine, leucine and isoleucine biosynthesis
Organism: Yarrowia lipolytica
32 reactions and 11 genes.

1. 2-oxo-4-methyl-3-carboxypentanoate decarboxylation, EC 2.6.1.42
   39.9625 prot_Q6CAN4 [cytoplasm] + (2S)-2-isopropyl-3-oxosuccinate [mitochondrion] + H+ [mitochondrion] → 4-methyl-2-oxopentanoate [mitochondrion] + CO2 [mitochondrion]
   Genes: YALI0D01265g
   Note: Reaction included due to orthology and bidirectional BLAST with S. cerevisiae gene, added by getModelFromHomology

2. leucine transaminase (reversible), EC 2.6.1.42
   0.0110036 prot_Q6CAN4 [cytoplasm] + 4-methyl-2-oxopentanoate [mitochondrion] + L-glutamate [mitochondrion] → 2-oxoglutarate [mitochondrion] + L-leucine [mitochondrion]
   Genes: YALI0D01265g
   Evidence: PMID 8798704
   Note: Reaction included due to orthology and bidirectional BLAST with S. cerevisiae gene, added by getModelFromHomology

3. isoleucine transaminase, EC 2.6.1.42
   0.0110036 prot_Q6CAN4 [cytoplasm] + 2-oxoglutarate [mitochondrion] + L-isoleucine [mitochondrion] → (S)-3-methyl-2-oxopentanoate [mitochondrion] + L-glutamate [mitochondrion]
   Genes: YALI0D01265g
   Evidence: PMID 8798704
   Note: Reaction included due to orthology and bidirectional BLAST with S. cerevisiae gene, added by getModelFromHomology

4. isoleucine transaminase (reversible), EC 2.6.1.42
   0.0110036 prot_Q6CAN4 [cytoplasm] + (S)-3-methyl-2-oxopentanoate [mitochondrion] + L-glutamate [mitochondrion] → 2-oxoglutarate [mitochondrion] + L-isoleucine [mitochondrion]
   Genes: YALI0D01265g
   Evidence: PMID 8798704
   Note: Reaction included due to orthology and bidirectional BLAST with S. cerevisiae gene, added by getModelFromHomology

5. leucine transaminase, EC 2.6.1.42
   0.0131725 prot_Q6CAN4 [cytoplasm] + 2-oxoglutarate [mitochondrion] + L-leucine [mitochondrion] → 4-methyl-2-oxopentanoate [mitochondrion] + L-glutamate [mitochondrion]
   Genes: YALI0D01265g
   Evidence: PMID 8798704
   Note: Reaction included due to orthology and bidirectional BLAST with S. cerevisiae gene, added by getModelFromHomology

6. valine transaminase, mitochondiral (reversible), EC 2.6.1.42
   0.0110036 prot_Q6CAN4 [cytoplasm] + 3-methyl-2-oxobutanoate [mitochondrion] + L-glutamate [mitochondrion] → 2-oxoglutarate [mitochondrion] + L-valine [mitochondrion]
   Genes: YALI0D01265g
   Evidence: PMID 9748245
   Note: Reaction included due to orthology and bidirectional BLAST with S. cerevisiae gene, added by getModelFromHomology

7. valine transaminase, mitochondiral, EC 2.6.1.42
   0.0095703 prot_Q6CAN4 [cytoplasm] + 2-oxoglutarate [mitochondrion] + L-valine [mitochondrion] → 3-methyl-2-oxobutanoate [mitochondrion] + L-glutamate [mitochondrion]
   Genes: YALI0D01265g
   Evidence: PMID 9748245
   Note: Reaction included due to orthology and bidirectional BLAST with S. cerevisiae gene, added by getModelFromHomology

8. 2-isopropylmalate synthase, EC 2.3.3.13
   1.28896 prot_Q6CFF6 [cytoplasm] + 3-methyl-2-oxobutanoate [mitochondrion] + acetyl-CoA [mitochondrion] + H2O [mitochondrion] → 2-isopropylmalate [mitochondrion] + CoA [mitochondrion] + H+ [mitochondrion]
   Genes: YALI0B07447g
   Evidence: PMID 6090272
   Note: Reaction included due to bidirectional BLAST with S. cerevisiae gene, added by getModelFromHomology

9. acetolactate synthase, EC 2.2.1.6
   0.169605 prot_Q6CDI5 [cytoplasm] + H+ [mitochondrion] + 2 pyruvate [mitochondrion] → 2-acetyllactic acid [mitochondrion] + CO2 [mitochondrion]
   Genes: YALI0C00253g
   Evidence: PMID 8972574
   Note: Reaction included due to orthology and bidirectional BLAST with S. cerevisiae gene, added by getModelFromHomology, manual curated grRules

10. acetohydroxy acid isomeroreductase, EC 1.1.1.86
   3.2196 prot_Q6CAF8 [cytoplasm] + 2-acetyllactic acid [mitochondrion] + H+ [mitochondrion] + NADPH [mitochondrion] → (R)-2,3-dihydroxy-3-methylbutanoate [mitochondrion] + NADP(+) [mitochondrion]
   Genes: YALI0D03135g
   Evidence: PMID 8972574
   Note: Reaction included due to orthology and bidirectional BLAST with S. cerevisiae gene, added by getModelFromHomology

11. dihydroxy-acid dehydratase (2,3-dihydroxy-3-methylbutanoate), EC 4.2.1.9
   1.64528 prot_Q6CAY2 [cytoplasm] + (R)-2,3-dihydroxy-3-methylbutanoate [mitochondrion] → 3-methyl-2-oxobutanoate [mitochondrion] + H2O [mitochondrion]
   Genes: YALI0C23408g
   Evidence: PMID 14576278
   Note: Reaction included due to orthology and bidirectional BLAST with S. cerevisiae gene, added by getModelFromHomology

12. acetolactate synthase, EC 2.2.1.6
   0.0731221 prot_Q6CCG2 [cytoplasm] + 0.169605 prot_Q6CDI5 [cytoplasm] + H+ [mitochondrion] + 2 pyruvate [mitochondrion] → 2-acetyllactic acid [mitochondrion] + CO2 [mitochondrion]
   Genes: YALI0C09636g and YALI0C00253g
   Evidence: PMID 8972574
   Note: Reaction included due to orthology and bidirectional BLAST with S. cerevisiae gene, added by getModelFromHomology, manual curated grRules

13. L-serine deaminase, EC 4.3.1.17, 4.3.1.19
   0.0165114 prot_Q6C6D8 + L-serine → ammonium + pyruvate  (cytoplasm)
   Genes: YALI0E10307g
   Evidence: PMID 2194168
   Note: Reaction included due to bidirectional BLAST with S. cerevisiae gene, added by getModelFromHomology

14. L-threonine deaminase, EC 4.3.1.17, 4.3.1.19
   0.919921 prot_Q6C6D8 + L-threonine → 2-oxobutanoate + ammonium  (cytoplasm)
   Genes: YALI0E10307g
   Evidence: PMID 1628804
   Note: Reaction included due to bidirectional BLAST with S. cerevisiae gene, added by getModelFromHomology

15. L-threonine deaminase, EC 4.3.1.19
   1.85515 prot_Q6CAI4 [cytoplasm] + L-threonine [mitochondrion] → 2-oxobutanoate [mitochondrion] + ammonium [mitochondrion]
   Genes: YALI0D02497g
   Evidence: PMID 3289762
   Note: Reaction included due to orthology and bidirectional BLAST with S. cerevisiae gene, added by getModelFromHomology

16. 2-aceto-2-hydroxybutanoate synthase, EC 2.2.1.6
   0.169605 prot_Q6CDI5 [cytoplasm] + 2-oxobutanoate [mitochondrion] + H+ [mitochondrion] + pyruvate [mitochondrion] → (S)-2-acetyl-2-hydroxybutanoate [mitochondrion] + CO2 [mitochondrion]
   Genes: YALI0C00253g
   Evidence: PMID 8972574
   Note: Reaction included due to orthology and bidirectional BLAST with S. cerevisiae gene, added by getModelFromHomology, manual curated grRules

17. ketol-acid reductoisomerase (2-aceto-2-hydroxybutanoate), EC 1.1.1.86
   12.517 prot_Q6CAF8 [cytoplasm] + (S)-2-acetyl-2-hydroxybutanoate [mitochondrion] + H+ [mitochondrion] + NADPH [mitochondrion] → (2R,3R)-2,3-dihydroxy-3-methylpentanoate [mitochondrion] + NADP(+) [mitochondrion]
   Genes: YALI0D03135g
   Evidence: PMID 3027658
   Note: Reaction included due to orthology and bidirectional BLAST with S. cerevisiae gene, added by getModelFromHomology

18. dihydroxy-acid dehydratase (2,3-dihydroxy-3-methylpentanoate), EC 4.2.1.9
   1.64528 prot_Q6CAY2 [cytoplasm] + (2R,3R)-2,3-dihydroxy-3-methylpentanoate [mitochondrion] → (S)-3-methyl-2-oxopentanoate [mitochondrion] + H2O [mitochondrion]
   Genes: YALI0C23408g
   Evidence: PMID 14576278
   Note: Reaction included due to orthology and bidirectional BLAST with S. cerevisiae gene, added by getModelFromHomology

19. 2-aceto-2-hydroxybutanoate synthase, EC 2.2.1.6
   0.0731221 prot_Q6CCG2 [cytoplasm] + 0.169605 prot_Q6CDI5 [cytoplasm] + 2-oxobutanoate [mitochondrion] + H+ [mitochondrion] + pyruvate [mitochondrion] → (S)-2-acetyl-2-hydroxybutanoate [mitochondrion] + CO2 [mitochondrion]
   Genes: YALI0C09636g and YALI0C00253g
   Evidence: PMID 8972574
   Note: Reaction included due to orthology and bidirectional BLAST with S. cerevisiae gene, added by getModelFromHomology, manual curated grRules

20. 2-isopropylmalate hydratase, EC 4.2.1.33
   0.313507 prot_Q6CG29 + 2-isopropylmaleic acid + H2O → 2-isopropylmalate  (cytoplasm)
   Genes: YALI0B01364g
   Evidence: PMID 3071717
   Note: Reaction included due to orthology and bidirectional BLAST with S. cerevisiae gene, added by getModelFromHomology

21. 2-isopropylmalate hydratase (reversible), EC 4.2.1.33
   3.12666 prot_Q6CG29 + 2-isopropylmalate → 2-isopropylmaleic acid + H2O  (cytoplasm)
   Genes: YALI0B01364g
   Evidence: PMID 3071717
   Note: Reaction included due to orthology and bidirectional BLAST with S. cerevisiae gene, added by getModelFromHomology

22. 3-isopropylmalate dehydratase (reversible), EC 4.2.1.33
   0.313507 prot_Q6CG29 + 2-isopropylmaleic acid + H2O → (2R,3S)-3-isopropylmalate  (cytoplasm)
   Genes: YALI0B01364g
   Evidence: PMID 3071717
   Note: Reaction included due to orthology and bidirectional BLAST with S. cerevisiae gene, added by getModelFromHomology

23. 3-isopropylmalate dehydratase, EC 4.2.1.33
   1.43323 prot_Q6CG29 + (2R,3S)-3-isopropylmalate → 2-isopropylmaleic acid + H2O  (cytoplasm)
   Genes: YALI0B01364g
   Evidence: PMID 3071717
   Note: Reaction included due to orthology and bidirectional BLAST with S. cerevisiae gene, added by getModelFromHomology

24. 3-isopropylmalate dehydrogenase, EC 1.1.1.85
   0.301104 prot_P18120 + (2R,3S)-3-isopropylmalate + NAD → (2S)-2-isopropyl-3-oxosuccinate + H+ + NADH  (cytoplasm)
   Genes: YALI0C00407g
   Evidence: PMID 6297759
   Note: Identified by MENECO to produce biomass components

25. 2-oxo-4-methyl-3-carboxypentanoate decarboxylation, EC 2.6.1.42
   0.666667 prot_Q6C120 + (2S)-2-isopropyl-3-oxosuccinate + H+ → 4-methyl-2-oxopentanoate + CO2  (cytoplasm)
   Genes: YALI0F19910g
   Note: Reaction included due to orthology and bidirectional BLAST with S. cerevisiae gene, added by getModelFromHomology

26. leucine transaminase (reversible), EC 2.6.1.42
   0.0105721 prot_Q6C120 + 4-methyl-2-oxopentanoate + L-glutamate → 2-oxoglutarate + L-leucine  (cytoplasm)
   Genes: YALI0F19910g
   Evidence: PMID 9748245
   Note: Reaction included due to orthology and bidirectional BLAST with S. cerevisiae gene, added by getModelFromHomology

27. isoleucine transaminase, EC 2.6.1.42
   0.0105721 prot_Q6C120 + 2-oxoglutarate + L-isoleucine → (S)-3-methyl-2-oxopentanoate + L-glutamate  (cytoplasm)
   Genes: YALI0F19910g
   Evidence: PMID 8798704
   Note: Reaction included due to orthology and bidirectional BLAST with S. cerevisiae gene, added by getModelFromHomology

28. isoleucine transaminase (reversible), EC 2.6.1.42
   0.0105721 prot_Q6C120 + (S)-3-methyl-2-oxopentanoate + L-glutamate → 2-oxoglutarate + L-isoleucine  (cytoplasm)
   Genes: YALI0F19910g
   Evidence: PMID 8798704
   Note: Reaction included due to orthology and bidirectional BLAST with S. cerevisiae gene, added by getModelFromHomology

29. leucine transaminase, EC 2.6.1.42
   0.0126559 prot_Q6C120 + 2-oxoglutarate + L-leucine → 4-methyl-2-oxopentanoate + L-glutamate  (cytoplasm)
   Genes: YALI0F19910g
   Evidence: PMID 9748245
   Note: Reaction included due to orthology and bidirectional BLAST with S. cerevisiae gene, added by getModelFromHomology

30. valine transaminase (reversible), EC 2.6.1.42
   0.0105721 prot_Q6C120 + 3-methyl-2-oxobutanoate + L-glutamate → 2-oxoglutarate + L-valine  (cytoplasm)
   Genes: YALI0F19910g
   Evidence: PMID 9748245
   Note: Reaction included due to orthology and bidirectional BLAST with S. cerevisiae gene, added by getModelFromHomology

31. valine transaminase, EC 2.6.1.42
   0.00919498 prot_Q6C120 + 2-oxoglutarate + L-valine → 3-methyl-2-oxobutanoate + L-glutamate  (cytoplasm)
   Genes: YALI0F19910g
   Evidence: PMID 9748245
   Note: Reaction included due to orthology and bidirectional BLAST with S. cerevisiae gene, added by getModelFromHomology

32. 2-isopropylmalate synthase, EC 2.3.3.13
   1.28896 prot_Q6CFF6 + 3-methyl-2-oxobutanoate + acetyl-CoA + H2O → 2-isopropylmalate + CoA + H+  (cytoplasm)
   Genes: YALI0B07447g
   Evidence: PMID 6090272
   Note: Reaction included due to bidirectional BLAST with S. cerevisiae gene, added by getModelFromHomology

Genes: YALI0C00253g, YALI0C09636g, YALI0B01364g, YALI0B07447g, YALI0F19910g, YALI0D01265g, YALI0C00407g, YALI0D03135g, YALI0C23408g, YALI0E10307g, YALI0D02497g